# Cardiolipin Biosynthesis CL(i-13:0/a-13:0/a-21:0/a-21:0)[rac] (SMP0408637)

Organism: Mus musculus
Category: Metabolite Pathway / Metabolic

## Description
Cardiolipin (CL) is an important component of the inner mitochondrial membrane where it constitutes about 20% of the total lipid composition. It is essential for the optimal function of numerous enzymes that are involved in mitochondrial energy metabolism (Wikipedia). Cardiolipin biosynthesis occurs mainly in the mitochondria, but there also exists an alternative synthesis route for CDP-diacylglycerol that takes place in the endoplasmic reticulum. This second route may supplement this pathway. All membrane-localized enzymes are coloured dark green in the image. First, dihydroxyacetone phosphate (or glycerone phosphate) from glycolysis is used by the cytosolic enzyme glycerol-3-phosphate dehydrogenase [NAD(+)] to synthesize sn-glycerol 3-phosphate. Second, the mitochondrial outer membrane enzyme glycerol-3-phosphate acyltransferase esterifies an acyl-group to the sn-1 position of sn-glycerol 3-phosphate to form 1-acyl-sn-glycerol 3-phosphate (lysophosphatidic acid or LPA). Third, the enzyme 1-acyl-sn-glycerol-3-phosphate acyltransferase converts LPA into phosphatidic acid (PA or 1,2-diacyl-sn-glycerol 3-phosphate) by esterifying an acyl-group to the sn-2 position of the glycerol backbone. PA is then transferred to the inner mitochondrial membrane to continue cardiolipin synthesis. Fourth, magnesium-dependent phosphatidate cytidylyltransferase catalyzes the conversion of PA into CDP-diacylglycerol. Fifth, CDP-diacylglycerol--glycerol-3-phosphate 3-phosphatidyltransferase synthesizes phosphatidylglycerophosphate (PGP). Sixth, phosphatidylglycerophosphatase and protein-tyrosine phosphatase dephosphorylates PGP to form phosphatidylglycerol (PG). Last, cardiolipin synthase catalyzes the synthesis of cardiolipin by transferring a phosphatidyl group from a second CDP-diacylglycerol to PG. It requires a divalent metal cation cofactor.

## Reactions among these elements
1. Dihydroxyacetone phosphate + NADH => Glycerol 3-phosphate + NAD; catalyst: Glycerol-3-phosphate dehydrogenase [NAD(+)], cytoplasmic (Gpd1)
2. Isotridecanoyl-CoA + Glycerol 3-phosphate => Coenzyme A + LysoPA(i-13:0/0:0); catalyst: Glycerol-3-phosphate acyltransferase
3. LysoPA(i-13:0/0:0) + Anteisotridecanoyl-CoA => PA(i-13:0/a-13:0) + Coenzyme A; catalyst: 1-Acyl-sn-glycerol-3-phosphate acyltransferase epsilon
4. Cytidine triphosphate + PA(i-13:0/a-13:0) => Pyrophosphate + CDP-DG(i-13:0/a-13:0); catalyst: Phosphatidate cytidylyltransferase 2
5. CDP-DG(i-13:0/a-13:0) + Glycerol 3-phosphate => PGP(i-13:0/a-13:0) + Cytidine monophosphate; catalyst: CDP-diacylglycerol--glycerol-3-phosphate 3-phosphatidyltransferase, mitochondrial

## Proteins
Glycerol-3-phosphate dehydrogenase [NAD(+)], cytoplasmic (Gpd1, P13707); Glycerol-3-phosphate dehydrogenase [NAD(+)], cytoplasmic (Gpd1, Q5DTS5); 1-Acyl-sn-glycerol-3-phosphate acyltransferase epsilon (Agpat5, Q9D1E8); 1-acyl-sn-glycerol-3-phosphate acyltransferase epsilon (Agpat5, Q8CGN6); Phosphatidate cytidylyltransferase 2 (Cds2, Q99L43); Phosphatidate cytidylyltransferase 2 (Cds2, Q6NSU1); CDP-diacylglycerol--glycerol-3-phosphate 3-phosphatidyltransferase, mitochondrial (Pgs1, Q8BHF7); CDP-diacylglycerol--glycerol-3-phosphate 3-phosphatidyltransferase, mitochondrial (Pgs1, Q8R4R7); Phosphatidylglycerophosphatase and protein-tyrosine phosphatase 1 (Ptpmt1, Q66GT5); Phosphatidylglycerophosphatase and protein-tyrosine phosphatase 1 (Ptpmt1, Q9D622); Glycerol-3-phosphate acyltransferase; Cardiolipin synthase

## Genes in the diagram
Gpam, Crls1

## Metabolites
Anteisotridecanoyl-CoA; CDP-DG(a-21:0/a-21:0); CDP-DG(i-13:0/a-13:0); Coenzyme A; Cytidine monophosphate; Cytidine triphosphate; Dihydroxyacetone phosphate; Glycerol 3-phosphate; Hydrogen Ion; Isotridecanoyl-CoA; LysoPA(i-13:0/0:0); NAD; NADH; PA(i-13:0/a-13:0); PG(16:0/16:0); PGP(i-13:0/a-13:0); Phosphate; Pyrophosphate; Water

## References
PMID 3027100, PMID 3755721, PMID 3015943, PMID 1721057, PMID 16682971, PMID 16141072